Cardiolipin Biosynthesis CL(a-13:0/18:2(9Z,11Z)/18:2(9Z,11Z)/20:0) (SMP0702013)

Organism: Rattus norvegicus
Category: Metabolite Pathway / Metabolic
Propagated by homology from SMP0241943

Description:
Cardiolipin (CL) is an important component of the inner mitochondrial membrane where it constitutes about 20% of the total lipid composition. It is essential for the optimal function of numerous enzymes that are involved in mitochondrial energy metabolism (Wikipedia). Cardiolipin biosynthesis occurs mainly in the mitochondria, but there also exists an alternative synthesis route for CDP-diacylglycerol that takes place in the endoplasmic reticulum. This second route may supplement this pathway. All membrane-localized enzymes are coloured dark green in the image. First, dihydroxyacetone phosphate (or glycerone phosphate) from glycolysis is used by the cytosolic enzyme glycerol-3-phosphate dehydrogenase [NAD(+)] to synthesize sn-glycerol 3-phosphate. Second, the mitochondrial outer membrane enzyme glycerol-3-phosphate acyltransferase esterifies an acyl-group to the sn-1 position of sn-glycerol 3-phosphate to form 1-acyl-sn-glycerol 3-phosphate (lysophosphatidic acid or LPA). Third, the enzyme 1-acyl-sn-glycerol-3-phosphate acyltransferase converts LPA into phosphatidic acid (PA or 1,2-diacyl-sn-glycerol 3-phosphate) by esterifying an acyl-group to the sn-2 position of the glycerol backbone. PA is then transferred to the inner mitochondrial membrane to continue cardiolipin synthesis. Fourth, magnesium-dependent phosphatidate cytidylyltransferase catalyzes the conversion of PA into CDP-diacylglycerol. Fifth, CDP-diacylglycerol--glycerol-3-phosphate 3-phosphatidyltransferase synthesizes phosphatidylglycerophosphate (PGP). Sixth, phosphatidylglycerophosphatase and protein-tyrosine phosphatase dephosphorylates PGP to form phosphatidylglycerol (PG). Last, cardiolipin synthase catalyzes the synthesis of cardiolipin by transferring a phosphatidyl group from a second CDP-diacylglycerol to PG. It requires a divalent metal cation cofactor.

References:
PMID 15057822, PMID 22673903, PMID 15489334, PMID 15632090